871665.38 (emmamglass/ProbioticsAndWomensHealth): Pyruvate metabolism
Organism: Blautia faecis
9 reactions and 18 genes.
The model file names no subsystems; reactions are grouped by the subsystem or pathway that their identifiers have in BiGG, VMH, KEGG or MetaCyc, so a group may be only a fragment of its pathway.
Identifiers like bhan:CGC63_01925 are KEGG genes, often of other species, which seem to stand in for this genome's matching genes.

1. 'malic' enzyme, EC 1.1.1.38, 1.1.1.39
   L-Malate + NAD ⇌ Pyruvate + NADH + CO2  (cytosol)
   Genes: bhan:CGC63_01925 or emt:CPZ25_007445

2. D-Lactate Dehydrogenase, EC 1.1.1.28
   D-Lactate + NAD ⇌ NADH + Pyruvate + H+  (cytosol)
   Genes: blab:EYS05_16340

3. Ppdk, EC 2.7.9.1
   ATP + Phosphate + Pyruvate → PPi + AMP + Phosphoenolpyruvate + 2 H+  (cytosol)
   Genes: rob:CK5_25200

4. NTP:pyruvate O2-phosphotransferase, EC 2.7.1.40
   NTP + Pyruvate ⇌ NDP + Phosphoenolpyruvate + H+  (cytosol)
   Genes: blab:EYS05_16580

5. Pyruvate Formate Lyase, EC 2.3.1.54
   CoA + Pyruvate ⇌ Acetyl-CoA + Formate  (cytosol)
   Genes: rum:CK1_20720 or blab:EYS05_04855

6. Glyoxalase Ii, EC 3.1.2.6
   (R)-S-Lactoylglutathione + H2O ⇌ GSH + H+ + D-Lactate  (cytosol)
   Genes: phar:NCTC13077_01375 or rum:CK1_04480 or haxi:HAALTHF_35130n or stha:NCTC11429_00631 or skl:C7J89_08150

7. (R)-S-Lactoylglutathione methylglyoxal-lyase (isomerizing), EC 4.4.1.5
   (R)-S-Lactoylglutathione ⇌ GSH + 2-Oxopropanal  (cytosol)
   Genes: blab:EYS05_09110 or cct:CC1_26510 or rum:CK1_22080 or aua:M673_00865

8. Acylphosphatase, EC 3.6.1.7
   H2O + Acetylphosphate → Phosphate + Acetate + H+  (cytosol)
   Genes: cso:CLS_11850

9. Oxaloacetate Carboxy-Lyase (Pyruvate-Forming), EC 1.1.1.38, 1.1.1.40, 4.1.1.112
   Oxaloacetate + H+ → CO2 + Pyruvate  (cytosol)
   Genes: rum:CK1_07300

Genes: bhan:CGC63_01925, emt:CPZ25_007445, blab:EYS05_16340, phar:NCTC13077_01375, rum:CK1_04480, haxi:HAALTHF_35130n, stha:NCTC11429_00631, skl:C7J89_08150, cso:CLS_11850, rob:CK5_25200, blab:EYS05_16580, rum:CK1_07300, blab:EYS05_09110, cct:CC1_26510, rum:CK1_22080, aua:M673_00865, rum:CK1_20720, blab:EYS05_04855